. (ModelSEED/MicrobiomeNotebooks): D-Glutamine and D-glutamate metabolism
Organism: Holdemanella biformis DSM 3989
3 reactions and 3 genes.
The model file names no subsystems; reactions are grouped by the subsystem or pathway that their identifiers have in BiGG, VMH, KEGG or MetaCyc, so a group may be only a fragment of its pathway.

1. UDP-N-acetylmuramate:L-alanine ligase (ADP-forming), EC 6.3.2.8
   ATP + L-Alanine + UDP-MurNAc → ADP + Phosphate + H+ + UDP-N-acetylmuramoyl-L-alanine  (cytosol)
   Genes: KJCAKO_03315 or KJCAKO_03315

2. UDP-N-acetylmuramoyl-L-alanine:D-glutamate ligase(ADP-forming), EC 6.3.2.9
   ATP + D-Glutamate + UDP-N-acetylmuramoyl-L-alanine → ADP + Phosphate + H+ + UDP-N-acetylmuramoyl-L-alanyl-D-glutamate  (cytosol)
   Genes: KJCAKO_04470

3. glutamate racemase, EC 5.1.1.3
   L-Glutamate ⇌ D-Glutamate  (cytosol)
   Genes: KJCAKO_06860

Genes: KJCAKO_03315, KJCAKO_04470, KJCAKO_06860